Transport in an organism or community that the file does not name
Subsystem of iEint (maureencarey/paradigm), a genome-scale metabolic model of an organism or community that the file does not name. It holds 50 reactions.
The model file names no subsystems; reactions are grouped by the subsystem or pathway that their identifiers have in BiGG, VMH, KEGG or MetaCyc, so a group may be only a fragment of its pathway.

- ATP [cytoplasm] + L-Carnitine [extracellular] + H2O [cytoplasm] -> ADP [cytoplasm] + L-Carnitine [cytoplasm] + H+ [cytoplasm] + Phosphate [cytoplasm]. L-carnitine transport via ABC system, no gene assigned. Rhea 38720, 38719; MetaNetX MNXR96905.
- ATP [cytoplasm] + H2O [cytoplasm] + D-Xylose [extracellular] -> ADP [cytoplasm] + H+ [cytoplasm] + Phosphate [cytoplasm] + D-Xylose [cytoplasm]. D-xylose transport via ABC system, no gene assigned. Rhea 29900, 29901; MetaNetX MNXR105268.
- ATP [cytoplasm] + H2O [cytoplasm] + D-Methionine [extracellular] -> ADP [cytoplasm] + H+ [cytoplasm] + D-Methionine [cytoplasm] + Phosphate [cytoplasm]. D-methionine transport via ABC system, no gene assigned. Rhea 29769, 29768; MetaNetX MNXR101472.
- ATP [cytoplasm] + Crotonobetaine [extracellular] + H2O [cytoplasm] -> ADP [cytoplasm] + Crotonobetaine [cytoplasm] + H+ [cytoplasm] + Phosphate [cytoplasm]. Crotonobetaine transport in via ABC system, no gene assigned. MetaNetX MNXR96938.
- ATP [cytoplasm] + H2O [cytoplasm] + Proline betaine [extracellular] -> ADP [cytoplasm] + H+ [cytoplasm] + Phosphate [cytoplasm] + Proline betaine [cytoplasm]. Proline betaine transport in via ABC system (EC 3.6.3.32), no gene assigned. MetaNetX MNXR103193.
- ATP [cytoplasm] + H2O [cytoplasm] + Potassium [extracellular] -> ADP [cytoplasm] + H+ [cytoplasm] + Potassium [cytoplasm] + Phosphate [cytoplasm]. Potassium ABC transporter (EC 3.6.3.12, 3.6.3.10), no gene assigned. Rhea 16780, 16778; MetaNetX MNXR100657.
- ATP [cytoplasm] + H2O [cytoplasm] + Spermidine [extracellular] -> ADP [cytoplasm] + H+ [cytoplasm] + Phosphate [cytoplasm] + Spermidine [cytoplasm]. Spermidine transport via ABC system (EC 3.6.3.31), no gene assigned. Rhea 29999, 30001; MetaNetX MNXR104494.
- ATP [cytoplasm] + Iron (Fe3+) [extracellular] + H2O [cytoplasm] -> ADP [cytoplasm] + Iron (Fe3+) [cytoplasm] + H+ [cytoplasm] + Phosphate [cytoplasm]. Iron (III) transport via ABC system (EC 3.6.3.30), no gene assigned. Rhea 12332, 12334; MetaNetX MNXR99525.
- ATP [cytoplasm] + H2O [cytoplasm] + Putrescine [extracellular] -> ADP [cytoplasm] + H+ [cytoplasm] + Phosphate [cytoplasm] + Putrescine [cytoplasm]. Putrescine transport via ABC system (EC 3.6.3.31), no gene assigned. Rhea 29997, 29998; MetaNetX MNXR103338.
- ATP [cytoplasm] + H2O [cytoplasm] + Potassium [extracellular] + Sodium [cytoplasm] -> ADP [cytoplasm] + H+ [cytoplasm] + Potassium [cytoplasm] + Sodium [extracellular] + Phosphate [cytoplasm]. Na+/K+ Exchanging ATPase (EC 3.6.3.9), no gene assigned. Rhea 18354, 18356; MetaNetX MNXR102074.
- ATP [cytoplasm] + H2O [cytoplasm] + Laminaribiose [extracellular] -> ADP [cytoplasm] + H+ [cytoplasm] + Laminaribiose [cytoplasm] + Phosphate [cytoplasm]. Laminoribiose transport via ABC-transporter, no gene assigned. MetaNetX MNXR101099.
- ARSENOBETAINE C5H11AsO2 [extracellular] + ATP [cytoplasm] + H2O [cytoplasm] -> ADP [cytoplasm] + ARSENOBETAINE C5H11AsO2 [cytoplasm] + H+ [cytoplasm] + Phosphate [cytoplasm]. Arsenobetaine transport in via ABC system, no gene assigned. MetaNetX MNXR95961.
- ATP [cytoplasm] + Calcium [cytoplasm] + H2O [cytoplasm] -> ADP [cytoplasm] + Calcium [extracellular] + H+ [cytoplasm] + Phosphate [cytoplasm]. Calcium efflux  via ABC system (EC 3.6.3.8), no gene assigned. Rhea 18105, 18108; MetaNetX MNXR96435.
- ATP [cytoplasm] + Cob II alamin [extracellular] + H2O [cytoplasm] -> ADP [cytoplasm] + Cob II alamin [cytoplasm] + H+ [cytoplasm] + Phosphate [cytoplasm]. Cobalamin uptake in via ABC transport, no gene assigned. MetaNetX MNXR96474.
- ATP [cytoplasm] + Ferrichrome C24H38FeN9O11 [extracellular] + H2O [cytoplasm] -> ADP [cytoplasm] + Ferrichrome C24H38FeN9O11 [cytoplasm] + H+ [cytoplasm] + Phosphate [cytoplasm]. Ferrichrome transport via ABC system, no gene assigned. MetaNetX MNXR99581.
- ATP [cytoplasm] + Gamma-butyrobetaine [extracellular] + H2O [cytoplasm] -> ADP [cytoplasm] + Gamma-butyrobetaine [cytoplasm] + H+ [cytoplasm] + Phosphate [cytoplasm]. Gamma butyrobetaine transport in via ABC system, no gene assigned. MetaNetX MNXR100052.
- ATP [cytoplasm] + Choline [extracellular] + H2O [cytoplasm] -> ADP [cytoplasm] + Choline [cytoplasm] + H+ [cytoplasm] + Phosphate [cytoplasm]. Choline transport via ABC system, no gene assigned. Rhea 38715, 38718; MetaNetX MNXR96691.
- ATP [cytoplasm] + H2O [cytoplasm] + L-Proline [extracellular] -> ADP [cytoplasm] + H+ [cytoplasm] + Phosphate [cytoplasm] + L-Proline [cytoplasm]. L-proline transport via ABC system, no gene assigned. Rhea 29816, 29815; MetaNetX MNXR103210.
- ATP [cytoplasm] + H2O [cytoplasm] + Zinc [extracellular] -> ADP [cytoplasm] + H+ [cytoplasm] + Phosphate [cytoplasm] + Zinc [cytoplasm]. Zinc transport via ABC system (EC 3.6.3.5), no gene assigned. Rhea 29795, 29796; MetaNetX MNXR105281.
- ATP [cytoplasm] + 2 Citrate [extracellular] + Iron (Fe3+) [extracellular] + H2O [cytoplasm] -> ADP [cytoplasm] + 2 Citrate [cytoplasm] + Iron (Fe3+) [cytoplasm] + H+ [cytoplasm] + Phosphate [cytoplasm]. Iron  III  dicitrate transport via ABC system, no gene assigned. MetaNetX MNXR99538.
- ATP [cytoplasm] + L-Glutamine [extracellular] + H2O [cytoplasm] -> ADP [cytoplasm] + L-Glutamine [cytoplasm] + H+ [cytoplasm] + Phosphate [cytoplasm]. L-glutamine transport via ABC system (EC 3.6.3.21), no gene assigned. Rhea 29897, 29898; MetaNetX MNXR100258.
- ATP [cytoplasm] + H2O [cytoplasm] + Taurine [extracellular] -> ADP [cytoplasm] + H+ [cytoplasm] + Phosphate [cytoplasm] + Taurine [cytoplasm]. Taurine transport via ABC system (EC 3.6.3.36), no gene assigned. Rhea 14613, 14615; MetaNetX MNXR104732.
- ATP [cytoplasm] + Ectoine [extracellular] + H2O [cytoplasm] -> ADP [cytoplasm] + Ectoine [cytoplasm] + H+ [cytoplasm] + Phosphate [cytoplasm]. Ecotine transport in via ABC system, no gene assigned. Rhea 32789, 32790; MetaNetX MNXR97896.
- ATP [cytoplasm] + Fe2+ [extracellular] + H2O [cytoplasm] -> ADP [cytoplasm] + Fe2+ [cytoplasm] + H+ [cytoplasm] + Phosphate [cytoplasm]. Iron (II) transport via ABC system, no gene assigned. MetaNetX MNXR99504.
- ATP [cytoplasm] + Glycine betaine [extracellular] + H2O [cytoplasm] -> ADP [cytoplasm] + Glycine betaine [cytoplasm] + H+ [cytoplasm] + Phosphate [cytoplasm]. Glycine betaine transport via ABC system, no gene assigned. Rhea 32785, 32784; MetaNetX MNXR100314.
- ATP [cytoplasm] + H2O [cytoplasm] + L-Methionine [extracellular] -> ADP [cytoplasm] + H+ [cytoplasm] + L-Methionine [cytoplasm] + Phosphate [cytoplasm]. L-methionine transport via ABC system, no gene assigned. Rhea 32828, 32829; MetaNetX MNXR101489.
- ATP [cytoplasm] + H2O [cytoplasm] + H+ [cytoplasm] -> ADP [cytoplasm] + 2 H+ [extracellular] + Phosphate [cytoplasm]. H+-exporting ATPase (EC 3.6.3.6), no gene assigned. Rhea 20855, 20854; MetaNetX MNXR96133.
- ATP [cytoplasm] + Cellobiose [extracellular] + H2O [cytoplasm] -> ADP [cytoplasm] + Cellobiose [cytoplasm] + H+ [cytoplasm] + Phosphate [cytoplasm]. Cellobiose transport via ATP transporter, no gene assigned. MetaNetX MNXR96587.
- ATP [cytoplasm] + Choline sulfate [extracellular] + H2O [cytoplasm] -> ADP [cytoplasm] + Choline sulfate [cytoplasm] + H+ [cytoplasm] + Phosphate [cytoplasm]. Choline sulfate transport in via ABC system, no gene assigned. MetaNetX MNXR96706.
- ATP [cytoplasm] + H2O [cytoplasm] + Sulfate [extracellular] -> ADP [cytoplasm] + H+ [cytoplasm] + Phosphate [cytoplasm] + Sulfate [cytoplasm]. Sulfate transport via ABC system (EC 3.6.3.25), no gene assigned. Rhea 10192, 10195; MetaNetX MNXR104655.
- ATP [cytoplasm] + H2O [cytoplasm] + Magnesium [extracellular] -> ADP [cytoplasm] + H+ [cytoplasm] + Magnesium [cytoplasm] + Phosphate [cytoplasm]. Magnesium transport via ABC system (EC 3.6.3.2), no gene assigned. Rhea 10263, 10262; MetaNetX MNXR101505.
- ATP [cytoplasm] + Co2+ [extracellular] + H2O [cytoplasm] -> ADP [cytoplasm] + Co2+ [cytoplasm] + H+ [cytoplasm] + Phosphate [cytoplasm]. Cobalt transport via ABC system, no gene assigned. Rhea 32779, 32781; MetaNetX MNXR96862.
- ATP [cytoplasm] + L-Cysteine [extracellular] + H2O [cytoplasm] -> ADP [cytoplasm] + L-Cysteine [cytoplasm] + H+ [cytoplasm] + Phosphate [cytoplasm]. L-cysteine transport via ABC system (EC 3.6.3.21), no gene assigned. Rhea 29784, 32796; MetaNetX MNXR97025.
- ATP [cytoplasm] + H2O [cytoplasm] + Nickel [extracellular] -> ADP [cytoplasm] + H+ [cytoplasm] + Nickel [cytoplasm] + Phosphate [cytoplasm]. Nickel transport via ABC system (EC 3.6.3.24), no gene assigned. Rhea 15560, 15557; MetaNetX MNXR101959.
- L-Glutamate [extracellular] + H+ [extracellular] -> L-Glutamate [cytoplasm] + H+ [cytoplasm]. L glutamate transport via proton symport  reversible, no gene assigned. MetaNetX MNXR100300.
- ATP [cytoplasm] + H2O [cytoplasm] + Methanesulfonate [extracellular] -> ADP [cytoplasm] + H+ [cytoplasm] + Methanesulfonate [cytoplasm] + Phosphate [cytoplasm]. Methanesulfonate transport via ABC system, no gene assigned. MetaNetX MNXR101741.
- ATP [cytoplasm] + H2O [cytoplasm] + Molybdate [extracellular] -> ADP [cytoplasm] + H+ [cytoplasm] + Molybdate [cytoplasm] + Phosphate [cytoplasm]. Molybdate transport via ABC system (EC 3.6.3.29), no gene assigned. Rhea 22022, 22021; MetaNetX MNXR101689.
- ATP [cytoplasm] + H2O [cytoplasm] + Protoheme C34H30FeN4O4 [extracellular] -> ADP [cytoplasm] + H+ [cytoplasm] + Protoheme C34H30FeN4O4 [cytoplasm] + Phosphate [cytoplasm]. Heme transport via ABC system (EC 3.6.3.41), no gene assigned. Rhea 19261, 19263; MetaNetX MNXR100597.
- ATP [cytoplasm] + H2O [cytoplasm] + Manganese [extracellular] -> ADP [cytoplasm] + H+ [cytoplasm] + Manganese [cytoplasm] + Phosphate [cytoplasm]. Manganese transport via ABC system (EC 3.6.3.35), no gene assigned. Rhea 17368, 17366; MetaNetX MNXR101680.
- ATP [cytoplasm] + H2O [cytoplasm] + Thiosulfate [extracellular] -> ADP [cytoplasm] + H+ [cytoplasm] + Phosphate [cytoplasm] + Thiosulfate [cytoplasm]. Thiosulfate transport via ABC system (EC 3.6.3.25), no gene assigned. Rhea 29873, 29871; MetaNetX MNXR104964.
- H2O [cytoplasm] + Diphosphate [cytoplasm] -> H+ [extracellular] + 2 Phosphate [cytoplasm]. Pyrophosphate energized proton pump (EC 3.6.1.1), no gene assigned. Rhea 24578, 24576; KEGG R00004; MetaNetX MNXR100808.
- H+ [extracellular] + Manganese [extracellular] -> H+ [cytoplasm] + Manganese [cytoplasm]. Manganese transport in via proton symport, no gene assigned. Rhea 29010, 29007; MetaNetX MNXR101681.
- H+ [extracellular] + D-Xylose [extracellular] -> H+ [cytoplasm] + D-Xylose [cytoplasm]. D-xylose transport in via proton symport, no gene assigned. Rhea 28960, 28959; MetaNetX MNXR105271.
- ADP [cytoplasm] + 3 H+ [extracellular] + Phosphate [cytoplasm] -> ATP [cytoplasm] + H2O [cytoplasm] + 2 H+ [cytoplasm]. ATP synthase three protons for one ATP, no gene assigned.
- L-Aspartate [extracellular] + H+ [extracellular] -> L-Aspartate [cytoplasm] + H+ [cytoplasm]. L aspartate reversible transport via proton symport, no gene assigned. MetaNetX MNXR96106.
- protein [cytoplasm] -> protein [extracellular]. Protein_t, no gene assigned.
- ATP [cytoplasm] + H2O [cytoplasm] + Phosphate [extracellular] -> ADP [cytoplasm] + H+ [cytoplasm] + 2 Phosphate [cytoplasm]. Phosphate transport via ABC system (EC 3.6.3.27), no gene assigned. Rhea 24443, 24440; MetaNetX MNXR102870.
- ATP [cytoplasm] + Beta-1,3/1,4-glucan (Barley, n=6, Glc beta1->3,4 Glc) [extracellular] + H2O [cytoplasm] -> ADP [cytoplasm] + Beta-1,3/1,4-glucan (Barley, n=6, Glc beta1->3,4 Glc) [cytoplasm] + H+ [cytoplasm] + Phosphate [cytoplasm]. Glucan transport via ATP transporter, no gene assigned. MetaNetX MNXR100279.
- ATP [cytoplasm] + H2O [cytoplasm] + D-Ribose [cytoplasm] -> ADP [cytoplasm] + H+ [cytoplasm] + Phosphate [cytoplasm] + D-Ribose [extracellular]. D ribose transport out via ABC system, no gene assigned. Rhea 29906, 29904; MetaNetX MNXR104035.
- ATP [cytoplasm] + H2O [cytoplasm] + D-Ribose [extracellular] -> ADP [cytoplasm] + H+ [cytoplasm] + Phosphate [cytoplasm] + D-Ribose [cytoplasm]. D-ribose transport via ABC system (EC 3.6.3.17), no gene assigned. Rhea 29905, 29906; MetaNetX MNXR104034.